Lactobacillus_SEED_model (BioSystemsUM/merlinv4_paper): Vitamin B6 metabolism
Organism: Lactiplantibacillus plantarum WCFS1
9 reactions and 6 genes.
The model file names no subsystems; reactions are grouped by the subsystem or pathway that their identifiers have in BiGG, VMH, KEGG or MetaCyc, so a group may be only a fragment of its pathway.

- H2O + NAD + D-Erythrose4-phosphate → NADH + 2 H+ + 4-Phosphoerythronate in the cytosol_0. D-erythrose 4-phosphate:NAD+ oxidoreductase (EC 1.2.1.72), encoded by lp_0789.
- ATP + Pyridoxal ⇌ ADP + Pyridoxal phosphate + H+ in the cytosol_0. ATP:pyridoxal 5'-phosphotransferase (EC 2.7.1.35), encoded by lp_0863 or lp_0572.
- H2O + 4-(Phosphonooxy)-threonine → Phosphate + 4-Hydroxy-L-threonine in the cytosol_0. O-Phospho-4-hydroxy-L-threonine phospho-lyase (adding water) (EC 4.2.3.1), encoded by lp_2758.
- ATP + Pyridoxol ⇌ ADP + H+ + Pyridoxine phosphate in the cytosol_0. ATP pyridoxine 5 phosphotransferase (EC 2.7.1.-, 2.7.1.35), encoded by lp_0863 or lp_0572.
- O2 + Pyridoxine phosphate → Pyridoxal phosphate + H2O2 in the cytosol_0. Pyridoxine 5-phosphate:oxygen oxidoreductase (deaminating) (EC 1.4.3.5), encoded by lp_3490.
- ATP + PM ⇌ ADP + H+ + Pyridoxamine phosphate in the cytosol_0. ATP:pyridoxal 5'-phosphotransferase (EC 2.7.1.35), encoded by lp_0863 or lp_0572.
- H2O + O2 + Pyridoxamine phosphate → NH3 + Pyridoxal phosphate + H2O2 in the cytosol_0. Pyridoxamine-5'-phosphate:oxygen oxidoreductase (deaminating) (EC 1.4.3.5), encoded by lp_3490.
- 2-Oxoglutarate + 4-(Phosphonooxy)-threonine ⇌ L-Glutamate + 2-Oxo-3-hydroxy-4-phosphobutanoate in the cytosol_0. O-Phospho-4-hydroxy-L-threonine:2-oxoglutarate aminotransferase (EC 2.6.1.52), encoded by lp_0204.
- Glyceraldehyde3-phosphate + L-Glutamine + D-Ribulose5-phosphate → L-Glutamate + Pyridoxal phosphate + Phosphate + H+ + 3 H2O in the cytosol_0. Pyridoxal 5 phosphate synthase, encoded by unknown gene.

Genes: lp_0789, lp_3490, lp_0863, lp_0572, lp_2758, lp_0204